A KEGG organism pathway
Organism: Arthrobacter sp. 'calajunan' LS16 (Prokaryotes > Bacteria > Actinomycetota > Arthrobacter)
The steps and any description are KEGG's general ones. This genome's genes are matched to them by orthology.
Only part of this genome's gene assignments is listed here.

[Reaction sequence 1]
1) beta-D-Glucose 6-phosphate => D-Glucono-1,5-lactone 6-phosphate. beta-D-Glucose 6-phosphate + NADP+ <=> D-Glucono-1,5-lactone 6-phosphate + NADPH + H+ (R02736, EC 1.1.1.363, 1.1.1.49). Catalysed by glucose-6-phosphate 1-dehydrogenase: AFL94_09975. Alternatively: beta-D-Glucose 6-phosphate + NAD+ <=> D-Glucono-1,5-lactone 6-phosphate + NADH + H+ (R10907, EC 1.1.1.363). Catalysed by glucose-6-phosphate 1-dehydrogenase: AFL94_09975.
2) D-Glucono-1,5-lactone 6-phosphate => 6-Phospho-D-gluconate. D-Glucono-1,5-lactone 6-phosphate + H2O <=> 6-Phospho-D-gluconate (R02035, EC 3.1.1.31). Catalysed by 6-phosphogluconolactonase: AFL94_09985.
3) 6-Phospho-D-gluconate => D-Ribulose 5-phosphate. 6-Phospho-D-gluconate + NADP+ <=> D-Ribulose 5-phosphate + CO2 + NADPH + H+ (R01528, EC 1.1.1.44). Catalysed by 6-phosphogluconate dehydrogenase: AFL94_07740. Alternatively: 6-Phospho-D-gluconate + NAD+ <=> D-Ribulose 5-phosphate + CO2 + NADH + H+ (R10221, EC 1.1.1.343). Catalysed by 6-phosphogluconate dehydrogenase: AFL94_07740.
4) D-Ribulose 5-phosphate <=> D-Xylulose 5-phosphate (R01529, EC 5.1.3.1). Catalysed by ribulose-phosphate 3-epimerase: AFL94_10370.
5) From the product of step 3: D-Ribulose 5-phosphate <=> D-Ribose 5-phosphate. D-Ribose 5-phosphate <=> D-Ribulose 5-phosphate (R01056, EC 5.3.1.6). Catalysed by ribose 5-phosphate isomerase B: AFL94_09795.
6) D-Ribose 5-phosphate + D-Xylulose 5-phosphate <=> Sedoheptulose 7-phosphate + D-Glyceraldehyde 3-phosphate. Sedoheptulose 7-phosphate + D-Glyceraldehyde 3-phosphate <=> D-Ribose 5-phosphate + D-Xylulose 5-phosphate (R01641, EC 2.2.1.1). Catalysed by transketolase: AFL94_09960.
7) Sedoheptulose 7-phosphate + D-Glyceraldehyde 3-phosphate <=> D-Erythrose 4-phosphate + D-Fructose 6-phosphate (R08575, EC 2.2.1.2). Catalysed by transaldolase: AFL94_09965.
8) D-Erythrose 4-phosphate + D-Xylulose 5-phosphate <=> D-Fructose 6-phosphate + D-Glyceraldehyde 3-phosphate. D-Fructose 6-phosphate + D-Glyceraldehyde 3-phosphate <=> D-Erythrose 4-phosphate + D-Xylulose 5-phosphate (R01067, EC 2.2.1.1). Catalysed by transketolase: AFL94_09960.
9) D-Fructose 6-phosphate <=> alpha-D-Glucose 6-phosphate. alpha-D-Glucose 6-phosphate <=> D-Fructose 6-phosphate (R13199, EC 5.3.1.9). Catalysed by glucose-6-phosphate isomerase: AFL94_09970.
10) alpha-D-Glucose 6-phosphate <=> beta-D-Glucose 6-phosphate (R02739, EC 5.3.1.9). Catalysed by glucose-6-phosphate isomerase: AFL94_09970.

[Reaction sequence 2]
1) alpha-D-Glucose => alpha-D-Glucose 6-phosphate. ATP + alpha-D-Glucose <=> ADP + alpha-D-Glucose 6-phosphate (R01786, EC 2.7.1.2). Catalysed by glucokinase: AFL94_04230, AFL94_16245, AFL94_16760. Alternatively: Polyphosphate + alpha-D-Glucose <=> Polyphosphate + alpha-D-Glucose 6-phosphate (R02189, EC 2.7.1.63). Catalysed by polyphosphate glucokinase: AFL94_13895.
2) alpha-D-Glucose 6-phosphate <=> D-Fructose 6-phosphate. Reaction R13199 (AFL94_09970), as in step 9 of reaction sequence 1.
3) D-Fructose 6-phosphate => D-Fructose 1,6-bisphosphate. ATP + D-Fructose 6-phosphate <=> ADP + D-Fructose 1,6-bisphosphate (R00756, EC 2.7.1.11). Catalysed by ATP-dependent phosphofructokinase / diphosphate-dependent phosphofructokinase: AFL94_12230.
4) D-Fructose 1,6-bisphosphate <=> Glycerone phosphate + D-Glyceraldehyde 3-phosphate (R01068, EC 4.1.2.13). Catalysed by fructose-bisphosphate aldolase, class II: AFL94_01015, AFL94_04240.
5) Glycerone phosphate <=> D-Glyceraldehyde 3-phosphate. D-Glyceraldehyde 3-phosphate <=> Glycerone phosphate (R01015, EC 5.3.1.1). Catalysed by triosephosphate isomerase (TIM): AFL94_10010.
6) D-Glyceraldehyde 3-phosphate <=> 3-Phospho-D-glyceroyl phosphate. D-Glyceraldehyde 3-phosphate + Orthophosphate + NAD+ <=> 3-Phospho-D-glyceroyl phosphate + NADH + H+ (R01061, EC 1.2.1.12). Catalysed by glyceraldehyde 3-phosphate dehydrogenase (phosphorylating): AFL94_07655, AFL94_10020.
7) 3-Phospho-D-glyceroyl phosphate <=> 3-Phospho-D-glycerate. ATP + 3-Phospho-D-glycerate <=> ADP + 3-Phospho-D-glyceroyl phosphate (R01512, EC 2.7.2.3). Catalysed by phosphoglycerate kinase: pgk (AFL94_10015).
8) 3-Phospho-D-glycerate <=> 2-Phospho-D-glycerate. 2-Phospho-D-glycerate <=> 3-Phospho-D-glycerate (R01518, EC 5.4.2.11). Catalysed by 2,3-bisphosphoglycerate-dependent phosphoglycerate mutase: AFL94_02415.
9) 2-Phospho-D-glycerate <=> Phosphoenolpyruvate. 2-Phospho-D-glycerate <=> Phosphoenolpyruvate + H2O (R00658, EC 4.2.1.11). Catalysed by enolase 1/2/3: eno (AFL94_03495).
10) Phosphoenolpyruvate => Pyruvate. ATP + Pyruvate <=> ADP + Phosphoenolpyruvate (R00200, EC 2.7.1.40). Catalysed by pyruvate kinase: AFL94_10270.

[Reaction sequence 3]
1) 2-Oxoglutarate + Enzyme N6-(lipoyl)lysine => [Dihydrolipoyllysine-residue succinyltransferase] S-succinyldihydrolipoyllysine. 2-Oxoglutarate + Thiamin diphosphate <=> 3-Carboxy-1-hydroxypropyl-ThPP + CO2 (R00621, EC 1.2.4.2). Catalysed by multifunctional 2-oxoglutarate metabolism enzyme: kgd (AFL94_05845). Then: 3-Carboxy-1-hydroxypropyl-ThPP + Enzyme N6-(lipoyl)lysine <=> [Dihydrolipoyllysine-residue succinyltransferase] S-succinyldihydrolipoyllysine + Thiamin diphosphate (R03316, EC 1.2.4.2). Catalysed by multifunctional 2-oxoglutarate metabolism enzyme: kgd. Alternatively: 2-Oxoglutarate + Enzyme N6-(lipoyl)lysine <=> [Dihydrolipoyllysine-residue succinyltransferase] S-succinyldihydrolipoyllysine + CO2 (R01700, EC 1.2.4.2). Catalysed by multifunctional 2-oxoglutarate metabolism enzyme: kgd.
2) [Dihydrolipoyllysine-residue succinyltransferase] S-succinyldihydrolipoyllysine => Succinyl-CoA + Enzyme N6-(dihydrolipoyl)lysine. Succinyl-CoA + Enzyme N6-(dihydrolipoyl)lysine <=> CoA + [Dihydrolipoyllysine-residue succinyltransferase] S-succinyldihydrolipoyllysine (R02570, EC 2.3.1.61). Catalysed by multifunctional 2-oxoglutarate metabolism enzyme: kgd.
3) Enzyme N6-(dihydrolipoyl)lysine => Enzyme N6-(lipoyl)lysine. Enzyme N6-(dihydrolipoyl)lysine + NAD+ <=> Enzyme N6-(lipoyl)lysine + NADH + H+ (R07618, EC 1.8.1.4). Catalysed by dihydrolipoyl dehydrogenase: AFL94_10740.
4) Succinyl-CoA <=> Succinate. ATP + Succinate + CoA <=> ADP + Orthophosphate + Succinyl-CoA (R00405, EC 6.2.1.5). Catalysed by succinyl-CoA synthetase alpha subunit: AFL94_02720; succinyl-CoA synthetase beta subunit: AFL94_02715. Alternatively: Succinyl-CoA + Acetate <=> Acetyl-CoA + Succinate (R10343, EC 2.8.3.18). Catalysed by succinyl-CoA:acetate CoA-transferase: AFL94_17370.
5) Succinate <=> Fumarate. Quinone + Succinate <=> Hydroquinone + Fumarate (R02164, EC 1.3.5.1). Catalysed by succinate dehydrogenase flavoprotein subunit: AFL94_03415, AFL94_09420; succinate dehydrogenase iron-sulfur subunit: AFL94_03410.
6) Fumarate <=> (S)-Malate. (S)-Malate <=> Fumarate + H2O (R01082, EC 4.2.1.2). Catalysed by fumarate hydratase, class I: AFL94_13135; fumarate hydratase, class II: aspA (AFL94_03625).
7) (S)-Malate => Oxaloacetate. (S)-Malate + Quinone <=> Oxaloacetate + Hydroquinone (R00361, EC 1.1.5.4). Catalysed by malate dehydrogenase (quinone): AFL94_06795.

[Reaction sequence 4 (genes listed for only part of it)]
1) Oxaloacetate + Propanoyl-CoA <=> 2-Methylcitrate. 2-Methylcitrate + CoA <=> Propanoyl-CoA + Oxaloacetate + H2O (R00931, EC 2.3.3.5). Catalysed by 2-methylcitrate synthase: AFL94_05535.
2) 2-Methylcitrate => 2-Methyl-trans-aconitate. Reaction R11263.
3) 2-Methyl-trans-aconitate => (Z)-But-2-ene-1,2,3-tricarboxylate. Reaction R11264.
- Alternative to steps 2-3: 2-Methylcitrate => (Z)-But-2-ene-1,2,3-tricarboxylate. 2-Methylcitrate <=> (Z)-But-2-ene-1,2,3-tricarboxylate + H2O (R04424, EC 4.2.1.79). Catalysed by 2-methylcitrate dehydratase: AFL94_05545.
4) (Z)-But-2-ene-1,2,3-tricarboxylate <=> (2S,3R)-3-Hydroxybutane-1,2,3-tricarboxylate. (2S,3R)-3-Hydroxybutane-1,2,3-tricarboxylate <=> (Z)-But-2-ene-1,2,3-tricarboxylate + H2O (R04425, EC 4.2.1.99). Catalysed by aconitate hydratase A / 2-methylisocitrate dehydratase: acnA (AFL94_10600).
5) (2S,3R)-3-Hydroxybutane-1,2,3-tricarboxylate <=> Succinate. (2S,3R)-3-Hydroxybutane-1,2,3-tricarboxylate <=> Pyruvate + Succinate (R00409, EC 4.1.3.30). Catalysed by isocitrate/methylisocitrate lyase: AFL94_01655; methylisocitrate lyase: AFL94_05540.
6) Succinate <=> Fumarate. Reaction R02164 (AFL94_03415, AFL94_09420, AFL94_03410), as in step 5 of reaction sequence 3.
7) Fumarate <=> (S)-Malate. Reaction R01082 (AFL94_13135, aspA), as in step 6 of reaction sequence 3.
8) (S)-Malate => Oxaloacetate. Reaction R00361 (AFL94_06795), as in step 7 of reaction sequence 3.

[Reaction sequence 5]
1) Glycine + Lipoylprotein <=> [Protein]-S8-aminomethyldihydrolipoyllysine + CO2 (R03425, EC 1.4.4.2). Catalysed by glycine cleavage system P protein (glycine dehydrogenase): AFL94_13485.
2) [Protein]-S8-aminomethyldihydrolipoyllysine + Tetrahydrofolate <=> Dihydrolipoylprotein + 5,10-Methylenetetrahydrofolate + Ammonia (R04125, EC 2.1.2.10). Catalysed by glycine cleavage system T protein (aminomethyltransferase): AFL94_13480.
3) Dihydrolipoylprotein => Lipoylprotein. Dihydrolipoylprotein + NAD+ <=> Lipoylprotein + NADH + H+ (R03815, EC 1.8.1.4). Catalysed by dihydrolipoyl dehydrogenase: AFL94_10740.
4) From the substrate of step 2: Glycine + Tetrahydrofolate => Ammonia + 5,10-Methylenetetrahydrofolate. Glycine + Tetrahydrofolate + NAD+ <=> 5,10-Methylenetetrahydrofolate + Ammonia + CO2 + NADH + H+ (R01221, EC 1.4.1.27). Catalysed by glycine cleavage system P protein (glycine dehydrogenase): AFL94_13485; dihydrolipoyl dehydrogenase: AFL94_10740; glycine cleavage system T protein (aminomethyltransferase): AFL94_13480.

[Reaction sequence 6]
1) 3-Phospho-D-glycerate => 3-Phosphonooxypyruvate. 3-Phospho-D-glycerate + NAD+ <=> 3-Phosphonooxypyruvate + NADH + H+ (R01513, EC 1.1.1.95). Catalysed by D-3-phosphoglycerate dehydrogenase / 2-oxoglutarate reductase: AFL94_07140.
2) 3-Phosphonooxypyruvate => O-Phospho-L-serine. O-Phospho-L-serine + 2-Oxoglutarate <=> 3-Phosphonooxypyruvate + L-Glutamate (R04173, EC 2.6.1.52). Catalysed by phosphoserine aminotransferase: AFL94_02665.
3) O-Phospho-L-serine => L-Serine. O-Phospho-L-serine + H2O <=> L-Serine + Orthophosphate (R00582, EC 3.1.3.3). Catalysed by phosphoserine phosphatase: AFL94_08015.

[Reaction sequence 7]
1) Oxaloacetate + Acetyl-CoA <=> Citrate. Citrate + CoA <=> Acetyl-CoA + H2O + Oxaloacetate (R00351, EC 2.3.3.1, 2.3.3.5). Catalysed by citrate synthase: AFL94_11430; 2-methylcitrate synthase: AFL94_05535.
2) Citrate => Isocitrate. Citrate <=> cis-Aconitate + H2O (R01325, EC 4.2.1.3). Catalysed by aconitate hydratase: acnA. Then: Isocitrate <=> cis-Aconitate + H2O (R01900, EC 4.2.1.3). Catalysed by aconitate hydratase: acnA. Alternatively: Citrate <=> Isocitrate (R01324, EC 4.2.1.3). Catalysed by aconitate hydratase: acnA.
3) Isocitrate => 2-Oxoglutarate. Isocitrate + NADP+ <=> Oxalosuccinate + NADPH + H+ (R01899, EC 1.1.1.42). Catalysed by isocitrate dehydrogenase: AFL94_03110. Then: Oxalosuccinate <=> 2-Oxoglutarate + CO2 (R00268, EC 1.1.1.42). Catalysed by isocitrate dehydrogenase: AFL94_03110. Alternatively: Isocitrate + NADP+ <=> 2-Oxoglutarate + CO2 + NADPH + H+ (R00267, EC 1.1.1.42). Catalysed by isocitrate dehydrogenase: AFL94_03110.

[Reaction sequence 8]
1) L-Serine => O-Acetyl-L-serine. L-Serine + Acetyl-CoA <=> O-Acetyl-L-serine + CoA (R00586, EC 2.3.1.30). Catalysed by serine O-acetyltransferase: AFL94_07690.
2) O-Acetyl-L-serine + Hydrogen sulfide => L-Cysteine. O-Acetyl-L-serine + Hydrogen sulfide <=> L-Cysteine + Acetate (R00897, EC 2.5.1.47). Catalysed by cysteine synthase: AFL94_07685, AFL94_09365.

[Reaction sequence 9 (genes listed for only part of it)]
1) CO2 + D-Ribulose 1,5-bisphosphate => 3-Phospho-D-glycerate. Reaction R00024.
2) 3-Phospho-D-glycerate <=> 3-Phospho-D-glyceroyl phosphate. Reaction R01512 (pgk), as in step 7 of reaction sequence 2.
3) 3-Phospho-D-glyceroyl phosphate <=> D-Glyceraldehyde 3-phosphate. Reaction R01061 (AFL94_07655, AFL94_10020), as in step 6 of reaction sequence 2.
4) D-Glyceraldehyde 3-phosphate <=> Glycerone phosphate. Reaction R01015 (AFL94_10010), as in step 5 of reaction sequence 2.
5) D-Glyceraldehyde 3-phosphate + Glycerone phosphate <=> D-Fructose 1,6-bisphosphate. Reaction R01068 (AFL94_01015, AFL94_04240), as in step 4 of reaction sequence 2.
6) D-Fructose 1,6-bisphosphate => D-Fructose 6-phosphate. D-Fructose 1,6-bisphosphate + H2O <=> D-Fructose 6-phosphate + Orthophosphate (R00762, EC 3.1.3.11). Catalysed by fructose-1,6-bisphosphatase II: AFL94_03640.
7) D-Fructose 6-phosphate + D-Glyceraldehyde 3-phosphate <=> D-Erythrose 4-phosphate + D-Xylulose 5-phosphate. Reaction R01067 (AFL94_09960), as in step 8 of reaction sequence 1.
8) D-Erythrose 4-phosphate + Glycerone phosphate => Sedoheptulose 1,7-bisphosphate. Sedoheptulose 1,7-bisphosphate <=> Glycerone phosphate + D-Erythrose 4-phosphate (R01829, EC 4.1.2.13). Catalysed by fructose-bisphosphate aldolase, class II: AFL94_01015, AFL94_04240.
9) From the product of step 7: D-Erythrose 4-phosphate + D-Fructose 6-phosphate <=> Sedoheptulose 7-phosphate + D-Glyceraldehyde 3-phosphate. Reaction R08575 (AFL94_09965), as in step 7 of reaction sequence 1.
10) From the product of step 8: Sedoheptulose 1,7-bisphosphate => Sedoheptulose 7-phosphate. Reaction R01845.
11) Sedoheptulose 7-phosphate + D-Glyceraldehyde 3-phosphate <=> D-Ribose 5-phosphate + D-Xylulose 5-phosphate. Reaction R01641 (AFL94_09960), as in step 6 of reaction sequence 1.
12) D-Ribose 5-phosphate <=> D-Ribulose 5-phosphate. Reaction R01056 (AFL94_09795), as in step 5 of reaction sequence 1.
13) From the product of step 11: D-Xylulose 5-phosphate <=> D-Ribulose 5-phosphate. Reaction R01529 (AFL94_10370), as in step 4 of reaction sequence 1.
14) D-Ribulose 5-phosphate => D-Ribulose 1,5-bisphosphate. Reaction R01523.

[Reaction sequence 10 (genes listed for only part of it)]
1) Acetyl-CoA + Oxaloacetate <=> Citrate. Reaction R00351 (AFL94_11430, AFL94_05535), as in step 1 of reaction sequence 7.
2) Citrate => cis-Aconitate. Reaction R01325 (acnA), as in step 2 of reaction sequence 7.
3) cis-Aconitate => Isocitrate. Reaction R01900 (acnA), as in step 2 of reaction sequence 7.
4) Isocitrate => Glyoxylate. Isocitrate <=> Succinate + Glyoxylate (R00479, EC 4.1.3.1). Catalysed by isocitrate/methylisocitrate lyase: AFL94_01655.
5) Acetyl-CoA + Glyoxylate <=> (S)-Malate. (S)-Malate + CoA <=> Acetyl-CoA + H2O + Glyoxylate (R00472, EC 2.3.3.9). Catalysed by malate synthase: AFL94_01650, AFL94_16945.
6) (S)-Malate <=> Oxaloacetate. Reaction R00342.

[Further reactions]
- Acetyl-CoA => Malonyl-CoA. ATP + Acetyl-CoA + HCO3- <=> ADP + Orthophosphate + Malonyl-CoA (R00742, EC 6.4.1.2). Catalysed by acetyl-CoA/propionyl-CoA/long-chain acyl-CoA carboxylase, biotin carboxylase, biotin carboxyl carrier protein: AFL94_03080, AFL94_03910.
- Propanoyl-CoA => (S)-Methylmalonyl-CoA. ATP + Propanoyl-CoA + HCO3- <=> ADP + Orthophosphate + (S)-Methylmalonyl-CoA (R01859, EC 6.4.1.3). Catalysed by acetyl-CoA/propionyl-CoA/long-chain acyl-CoA carboxylase, biotin carboxylase, biotin carboxyl carrier protein: AFL94_03080, AFL94_03910; propionyl-CoA/long-chain acyl-CoA carboxylase carboxyl transferase subunit: AFL94_03985.
- Crotonoyl-CoA <=> (S)-3-Hydroxybutanoyl-CoA. (S)-3-Hydroxybutanoyl-CoA <=> Crotonoyl-CoA + H2O (R03026, EC 4.2.1.150). Catalysed by short-chain-enoyl-CoA hydratase: AFL94_00195, AFL94_12625.
- Acetoacetyl-CoA <=> Acetyl-CoA. 2 Acetyl-CoA <=> CoA + Acetoacetyl-CoA (R00238, EC 2.3.1.9). Catalysed by acetyl-CoA C-acetyltransferase: AFL94_07530, AFL94_08105, AFL94_09895, AFL94_14615, AFL94_16410, AFL94_16465, AFL94_17160, AFL94_17580.
- Pyruvate => Phosphoenolpyruvate. ATP + Pyruvate + H2O <=> AMP + Phosphoenolpyruvate + Orthophosphate (R00199, EC 2.7.9.2). Catalysed by pyruvate, water dikinase: AFL94_15800, AFL94_15805.
- Pyruvate => Oxaloacetate. ATP + Pyruvate + HCO3- <=> ADP + Orthophosphate + Oxaloacetate (R00344, EC 6.4.1.1). Catalysed by pyruvate carboxylase: AFL94_05675.
- Hydrogen peroxide => Oxygen. 2 Hydrogen peroxide <=> Oxygen + 2 H2O (R00009, EC 1.11.1.6). Catalysed by catalase: AFL94_03095.
- Glyoxylate + L-Glutamate => 2-Oxoglutarate + Glycine. Glycine + 2-Oxoglutarate <=> Glyoxylate + L-Glutamate (R00372, EC 2.6.1.44). Catalysed by alanine-glyoxylate transaminase / serine-glyoxylate transaminase / serine-pyruvate transaminase: AFL94_04825.
- Glyoxylate => Glycine. L-Alanine + Glyoxylate <=> Pyruvate + Glycine (R00369, EC 2.6.1.44). Catalysed by alanine-glyoxylate transaminase / serine-glyoxylate transaminase / serine-pyruvate transaminase: AFL94_04825.
- Glycine => L-Serine. 5,10-Methylenetetrahydrofolate + Glycine + H2O <=> Tetrahydrofolate + L-Serine (R00945, EC 2.1.2.1). Catalysed by glycine hydroxymethyltransferase: AFL94_13470.
- L-Serine + Glyoxylate <=> Hydroxypyruvate + Glycine (R00588, EC 2.6.1.45). Catalysed by alanine-glyoxylate transaminase / serine-glyoxylate transaminase / serine-pyruvate transaminase: AFL94_04825.
- (S)-Malate <=> Pyruvate. (S)-Malate + NAD+ <=> Pyruvate + CO2 + NADH + H+ (R00214, EC 1.1.1.38). Catalysed by malate dehydrogenase (oxaloacetate-decarboxylating): AFL94_14370, AFL94_16940.
- Acetate => Acetyl-CoA. ATP + Acetate + CoA <=> AMP + Diphosphate + Acetyl-CoA (R00235, EC 6.2.1.1). Catalysed by acetyl-CoA synthetase: AFL94_01315, AFL94_07480, AFL94_07485, AFL94_12845.
- Formate + Tetrahydrofolate => 10-Formyltetrahydrofolate. Tetrahydrofolate + Formate + ATP <=> ADP + Orthophosphate + 10-Formyltetrahydrofolate (R00943, EC 6.3.4.3). Catalysed by formate--tetrahydrofolate ligase: AFL94_15770.
- 10-Formyltetrahydrofolate => 5,10-Methenyltetrahydrofolate. 5,10-Methenyltetrahydrofolate + H2O <=> 10-Formyltetrahydrofolate + H+ (R01655, EC 3.5.4.9). Catalysed by methylenetetrahydrofolate dehydrogenase (NADP+) / methenyltetrahydrofolate cyclohydrolase: AFL94_03270.
- 5,10-Methenyltetrahydrofolate => 5,10-Methylenetetrahydrofolate. 5,10-Methylenetetrahydrofolate + NADP+ <=> 5,10-Methenyltetrahydrofolate + NADPH (R01220, EC 1.5.1.5). Catalysed by methylenetetrahydrofolate dehydrogenase (NADP+) / methenyltetrahydrofolate cyclohydrolase: AFL94_03270.
- Propanoyl-CoA => Propenoyl-CoA. Propanoyl-CoA + Oxygen <=> Propenoyl-CoA + Hydrogen peroxide (R12356, EC 1.3.3.6). Catalysed by acyl-CoA oxidase: AFL94_08095.
- 3-Oxopropanoate => Acetyl-CoA. 3-Oxopropanoate + CoA + NAD+ <=> Acetyl-CoA + CO2 + NADH + H+ (R00705, EC 1.2.1.18, 1.2.1.27). Catalysed by malonate-semialdehyde dehydrogenase (acetylating) / methylmalonate-semialdehyde dehydrogenase: AFL94_13325, AFL94_16795.
- 3-Oxopropanoate => Acetyl-CoA. 3-Oxopropanoate + CoA + NADP+ <=> Acetyl-CoA + CO2 + NADPH + H+ (R00706, EC 1.2.1.18). Catalysed by malonate-semialdehyde dehydrogenase (acetylating) / methylmalonate-semialdehyde dehydrogenase: AFL94_13325, AFL94_16795.
- D-Ribose 5-phosphate <=> 5-Phospho-alpha-D-ribose 1-diphosphate. ATP + D-Ribose 5-phosphate <=> AMP + 5-Phospho-alpha-D-ribose 1-diphosphate (R01049, EC 2.7.6.1). Catalysed by ribose-phosphate pyrophosphokinase: AFL94_03805.
- Pyruvate => Acetyl-CoA. Pyruvate + CoA + NAD+ <=> Acetyl-CoA + CO2 + NADH + H+ (R00209, EC 1.2.1.104). Catalysed by pyruvate dehydrogenase E1 component: AFL94_07810; dihydrolipoyl dehydrogenase: AFL94_10740; pyruvate dehydrogenase E2 component (dihydrolipoyllysine-residue acetyltransferase): AFL94_10745.
- Butanoyl-CoA => Crotonoyl-CoA. Butanoyl-CoA + FAD <=> FADH2 + Crotonoyl-CoA (R01175, EC 1.3.3.6). Catalysed by acyl-CoA oxidase: AFL94_08095.
- (S)-3-Hydroxybutanoyl-CoA <=> Acetoacetyl-CoA. (S)-3-Hydroxybutanoyl-CoA + NADP+ <=> Acetoacetyl-CoA + NADPH + H+ (R01976, EC 1.1.1.157). Catalysed by 3-hydroxybutyryl-CoA dehydrogenase: AFL94_02835, AFL94_09380, AFL94_12620.
- 2-Oxoglutarate => Succinyl-CoA. 2-Oxoglutarate + CoA + NAD+ <=> Succinyl-CoA + CO2 + NADH + H+ (R08549, EC 1.2.1.105). Catalysed by dihydrolipoyl dehydrogenase: AFL94_10740; multifunctional 2-oxoglutarate metabolism enzyme: kgd.
- alpha-D-Glucose 6-phosphate <=> beta-D-Fructose 6-phosphate (R02740, EC 5.3.1.9). Catalysed by glucose-6-phosphate isomerase: AFL94_09970.
- L-Serine => Ammonia + Pyruvate. L-Serine <=> Pyruvate + Ammonia (R00220, EC 4.3.1.17, 4.3.1.19). Catalysed by L-serine dehydratase: AFL94_13465; threonine dehydratase: AFL94_03545.
- D-Gluconic acid => 6-Phospho-D-gluconate. ATP + D-Gluconic acid <=> ADP + 6-Phospho-D-gluconate (R01737, EC 2.7.1.12). Catalysed by gluconokinase: AFL94_07755.

This pathway is Carbon metabolism - Arthrobacter sp. 'calajunan' LS16.
KEGG pathway arl01200
Class: Pathway map

[Modules complete in this genome]
- Serine biosynthesis, glycerate-3P => serine (M00020)
- Cysteine biosynthesis, serine => cysteine (M00021)
- Citrate cycle, first carbon oxidation, oxaloacetate => 2-oxoglutarate (M00010)
- Citrate cycle, second carbon oxidation, 2-oxoglutarate => oxaloacetate (M00011)
- Glycolysis, core module involving three-carbon compounds (M00002)
- Pentose phosphate pathway (Pentose phosphate cycle) (M00004)
- PRPP biosynthesis, ribose-5P => PRPP (M00005)
- Pentose phosphate pathway, oxidative phase, glucose-6P => ribulose-5P (M00006)
- Glycolysis (Embden-Meyerhof pathway), glucose => pyruvate (M00001)
- Pentose phosphate pathway, non-oxidative phase, fructose-6P => ribose-5P (M00007)
- Glycine cleavage system (M00621)
- Pyruvate oxidation, pyruvate => acetyl-CoA (M00307)
- Methylcitrate cycle (M00982)
